AGORA2 Staphylococcus aureus subsp aureus CIG547: Fatty acid synthesis
Organism: Staphylococcus aureus subsp aureus CIG547
124 reactions and 11 genes.

1. 2-methylpropionyl-ACPmalonyl-[acyl-carrier-protein] C-acyltransferase (decarboxylating) (3OAS2M3), EC 2.3.1.41
   2-methylpropionyl-ACP,isobutyryl-ACP + proton + Malonyl-[acyl-carrier protein] -> 4-methyl-3-oxo-pentanoyl-ACP + acyl carrier protein + Carbon dioxide  (cytosol)
   Genes: DH50_RS12035 and DH50_RS12030
   MetaNetX MNXR47568

2. 4-methyl-3-oxo-pentanoyl-ACPNADP+ oxidoreductase (3OAR4M5), EC 1.1.1.100
   4-methyl-3-oxo-pentanoyl-ACP + proton + Nicotinamide adenine dinucleotide phosphate - reduced <-> 4-methyl-3-hydroxy-pentanoyl-ACP + Nicotinamide adenine dinucleotide phosphate  (cytosol)
   Genes: DH50_RS13235
   MetaNetX MNXR27684

3. 3-methylbutanoyl-ACPmalonyl-[acyl-carrier-protein] C-acyltransferase (decarboxylating) (3OAS3M4), EC 2.3.1.41
   3-methylbutanoyl-ACP,isovaleryl-ACP + proton + Malonyl-[acyl-carrier protein] -> 5-methyl-3-oxo-hexanoyl-ACP + acyl carrier protein + Carbon dioxide  (cytosol)
   Genes: DH50_RS12035 and DH50_RS12030
   MetaNetX MNXR47561

4. 5-methyl-3-oxo-hexanoyl-ACPNADP+ oxidoreductase (3OAR5M6), EC 1.1.1.100
   5-methyl-3-oxo-hexanoyl-ACP + proton + Nicotinamide adenine dinucleotide phosphate - reduced <-> 5-methyl-3-hydroxy-hexanoyl-ACP + Nicotinamide adenine dinucleotide phosphate  (cytosol)
   Genes: DH50_RS13235
   MetaNetX MNXR27659

5. 5-methyl-3-hydroxy-hexanoyl-ACP hydro-lyase (3HAD5M6), EC 4.2.1.59
   5-methyl-3-hydroxy-hexanoyl-ACP -> 5-methyl-trans-hex-2-enoyl-ACP + Water  (cytosol)
   MetaNetX MNXR27660

6. 5-methyl-trans-hex-2-enoyl-ACPNAD+ oxidoreductase (A-specific) (EAR5M6x), EC 1.3.1.9
   5-methyl-trans-hex-2-enoyl-ACP + proton + Nicotinamide adenine dinucleotide - reduced -> 5-methyl-hexanoyl-ACP + Nicotinamide adenine dinucleotide  (cytosol)
   Genes: DH50_RS12155
   MetaNetX MNXR27713

7. 5-methyl-hexanoyl-ACPmalonyl-[acyl-carrier-protein] C-acyltransferase (decarboxylating) (3OAS5M6), EC 2.3.1.41
   5-methyl-hexanoyl-ACP + proton + Malonyl-[acyl-carrier protein] -> 7-methyl-3-oxo-octanoyl-ACP + acyl carrier protein + Carbon dioxide  (cytosol)
   Genes: DH50_RS12035 and DH50_RS12030
   MetaNetX MNXR47562

8. 7-methyl-3-oxo-octanoyl-ACPNADP+ oxidoreductase (3OAR7M8), EC 1.1.1.100
   7-methyl-3-oxo-octanoyl-ACP + proton + Nicotinamide adenine dinucleotide phosphate - reduced <-> 7-methyl-3-hydroxy-octanoyl-ACP + Nicotinamide adenine dinucleotide phosphate  (cytosol)
   Genes: DH50_RS13235
   MetaNetX MNXR27663

9. 7-methyl-3-hydroxy-octanoyl-ACP hydro-lyase (3HAD7M8), EC 4.2.1.59
   7-methyl-3-hydroxy-octanoyl-ACP -> 7-methyl-trans-oct-2-enoyl-ACP + Water  (cytosol)
   MetaNetX MNXR27664

10. 7-methyl-trans-oct-2-enoyl-ACPNAD+ oxidoreductase (A-specific) (EAR7M8x), EC 1.3.1.9
   7-methyl-trans-oct-2-enoyl-ACP + proton + Nicotinamide adenine dinucleotide - reduced -> 7-methyl-octanoyl-ACP + Nicotinamide adenine dinucleotide  (cytosol)
   Genes: DH50_RS12155
   MetaNetX MNXR27714

11. 7-methyl-octanoyl-ACPmalonyl-[acyl-carrier-protein] C-acyltransferase (decarboxylating) (3OAS7M8), EC 2.3.1.41
   7-methyl-octanoyl-ACP + proton + Malonyl-[acyl-carrier protein] -> 9-methyl-3-oxo-decanoyl-ACP + acyl carrier protein + Carbon dioxide  (cytosol)
   Genes: DH50_RS12035 and DH50_RS12030
   MetaNetX MNXR47563

12. 9-methyl-3-oxo-decanoyl-ACPNADP+ oxidoreductase (3OAR9M10), EC 1.1.1.100
   9-methyl-3-oxo-decanoyl-ACP + proton + Nicotinamide adenine dinucleotide phosphate - reduced <-> 9-methyl-3-hydroxy-decanoyl-ACP + Nicotinamide adenine dinucleotide phosphate  (cytosol)
   Genes: DH50_RS13235
   MetaNetX MNXR27667

13. 9-methyl-3-hydroxy-decanoyl-ACP hydro-lyase (3HAD9M10), EC 4.2.1.59
   9-methyl-3-hydroxy-decanoyl-ACP -> 9-methyl-trans-dec-2-enoyl-ACP + Water  (cytosol)
   MetaNetX MNXR27668

14. 9-methyl-trans-dec-2-enoyl-ACPNAD+ oxidoreductase (A-specific) (EAR9M10x), EC 1.3.1.9
   9-methyl-trans-dec-2-enoyl-ACP + proton + Nicotinamide adenine dinucleotide - reduced -> 9-methyl-decanoyl-ACP + Nicotinamide adenine dinucleotide  (cytosol)
   Genes: DH50_RS12155
   MetaNetX MNXR27715

15. 9-methyl-decanoyl-ACPmalonyl-[acyl-carrier-protein] C-acyltransferase (decarboxylating) (3OAS9M10), EC 2.3.1.41
   9-methyl-decanoyl-ACP + proton + Malonyl-[acyl-carrier protein] -> 11-methyl-3-oxo-dodecanoyl-ACP + acyl carrier protein + Carbon dioxide  (cytosol)
   Genes: DH50_RS12030 and DH50_RS12035
   MetaNetX MNXR47564

16. 11-methyl-3-oxo-dodecanoyl-ACPNADP+ oxidoreductase (3OAR11M12), EC 1.1.1.100
   11-methyl-3-oxo-dodecanoyl-ACP + proton + Nicotinamide adenine dinucleotide phosphate - reduced <-> 11-methyl-3-hydroxy-dodecanoyl-ACP + Nicotinamide adenine dinucleotide phosphate  (cytosol)
   Genes: DH50_RS13235
   MetaNetX MNXR27671

17. 11-methyl-3-hydroxy-dodecanoyl-ACP hydro-lyase (3HAD11M12), EC 4.2.1.59
   11-methyl-3-hydroxy-dodecanoyl-ACP -> 11-methyl-trans-dodec-2-enoyl-ACP + Water  (cytosol)
   MetaNetX MNXR27672

18. 11-methyl-trans-dodec-2-enoyl-ACPNAD+ oxidoreductase (A-specific) (EAR11M12x), EC 1.3.1.9
   11-methyl-trans-dodec-2-enoyl-ACP + proton + Nicotinamide adenine dinucleotide - reduced -> 11-methyl-dodecanoyl-ACP + Nicotinamide adenine dinucleotide  (cytosol)
   Genes: DH50_RS12155
   MetaNetX MNXR27716

19. 11-methyl-dodecanoyl-ACPmalonyl-[acyl-carrier-protein] C-acyltransferase (decarboxylating) (3OAS11M12), EC 2.3.1.41
   11-methyl-dodecanoyl-ACP + proton + Malonyl-[acyl-carrier protein] -> 13-methyl-3-oxo-tetra-decanoyl-ACP + acyl carrier protein + Carbon dioxide  (cytosol)
   Genes: DH50_RS12030 and DH50_RS12035
   MetaNetX MNXR47565

20. 13-methyl-3-oxo-tetra-decanoyl-ACPNADP+ oxidoreductase (3OAR13M14), EC 1.1.1.100
   13-methyl-3-oxo-tetra-decanoyl-ACP + proton + Nicotinamide adenine dinucleotide phosphate - reduced <-> 13-methyl-3-hydroxy-tetra-decanoyl-ACP + Nicotinamide adenine dinucleotide phosphate  (cytosol)
   Genes: DH50_RS13235
   MetaNetX MNXR27675

21. 13-methyl-3-hydroxy-tetra-decanoyl-ACP hydro-lyase (3HAD13M14), EC 4.2.1.59
   13-methyl-3-hydroxy-tetra-decanoyl-ACP -> 13-methyl-trans-tetra-dec-2-enoyl-ACP + Water  (cytosol)
   MetaNetX MNXR27676

22. 13-methyl-trans-tetra-dec-2-enoyl-ACPNAD+ oxidoreductase (A-specific) (EAR13M14x), EC 1.3.1.9
   13-methyl-trans-tetra-dec-2-enoyl-ACP + proton + Nicotinamide adenine dinucleotide - reduced -> 13-methyl-tetra-decanoyl-ACP + Nicotinamide adenine dinucleotide  (cytosol)
   Genes: DH50_RS12155
   MetaNetX MNXR27717

23. 13-methyl-tetra-decanoyl-ACPmalonyl-[acyl-carrier-protein] C-acyltransferase (decarboxylating) (3OAS13M14), EC 2.3.1.41
   13-methyl-tetra-decanoyl-ACP + proton + Malonyl-[acyl-carrier protein] -> 15-methyl-3-oxo-hexa-decanoyl-ACP + acyl carrier protein + Carbon dioxide  (cytosol)
   Genes: DH50_RS12030 and DH50_RS12035
   MetaNetX MNXR47566

24. 15-methyl-3-oxo-hexa-decanoyl-ACPNADP+ oxidoreductase (3OAR15M16), EC 1.1.1.100
   15-methyl-3-oxo-hexa-decanoyl-ACP + proton + Nicotinamide adenine dinucleotide phosphate - reduced <-> 15-methyl-3-hydroxy-hexa-decanoyl-ACP + Nicotinamide adenine dinucleotide phosphate  (cytosol)
   Genes: DH50_RS13235
   MetaNetX MNXR27679

25. 15-methyl-3-hydroxy-hexa-decanoyl-ACP hydro-lyase (3HAD15M16), EC 4.2.1.59
   15-methyl-3-hydroxy-hexa-decanoyl-ACP -> 15-methyl-trans-hexa-dec-2-enoyl-ACP + Water  (cytosol)
   MetaNetX MNXR27680

26. 15-methyl-trans-hexa-dec-2-enoyl-ACPNAD+ oxidoreductase (A-specific) (EAR15M16x), EC 1.3.1.9
   15-methyl-trans-hexa-dec-2-enoyl-ACP + proton + Nicotinamide adenine dinucleotide - reduced -> 15-methyl-hexa-decanoyl-ACP + Nicotinamide adenine dinucleotide  (cytosol)
   Genes: DH50_RS12155
   MetaNetX MNXR27718

27. 4-methyl-3-oxo-hexanoyl-ACPmalonyl-[acyl-carrier-protein] C-acyltransferase (decarboxylating) (3OAS4M3O6), EC 2.3.1.41
   2-methylbutanoyl-ACP,2-methylbutyryl-ACP + proton + Malonyl-[acyl-carrier protein] -> 4-methyl-3-oxo-hexanoyl-ACP + acyl carrier protein + Carbon dioxide  (cytosol)
   Genes: DH50_RS12030 and DH50_RS12035
   MetaNetX MNXR47554

28. 4-methyl-3-oxo-hexanoyl-ACPNADP+ oxidoreductase (3OAR4M6), EC 1.1.1.100
   4-methyl-3-oxo-hexanoyl-ACP + proton + Nicotinamide adenine dinucleotide phosphate - reduced <-> 4-methyl-3-hydroxy-hexanoyl-ACP + Nicotinamide adenine dinucleotide phosphate  (cytosol)
   Genes: DH50_RS13235
   MetaNetX MNXR27634

29. 4-methyl-3-hydroxy-hexanoyl-ACP hydro-lyase (3HAD4M6), EC 4.2.1.59
   4-methyl-3-hydroxy-hexanoyl-ACP -> 4-methyl-trans-hex-2-enoyl-ACP + Water  (cytosol)
   MetaNetX MNXR27635

30. 4-methyl-trans-hex-2-enoyl-ACPNAD+ oxidoreductase (A-specific) (EAR4M6x), EC 1.3.1.9
   4-methyl-trans-hex-2-enoyl-ACP + proton + Nicotinamide adenine dinucleotide - reduced -> 4-methyl-hexanoyl-ACP + Nicotinamide adenine dinucleotide  (cytosol)
   Genes: DH50_RS12155
   MetaNetX MNXR27707

31. 4-methyl-hexanoyl-ACPmalonyl-[acyl-carrier-protein] C-acyltransferase (decarboxylating) (3OAS4M6), EC 2.3.1.41
   4-methyl-hexanoyl-ACP + proton + Malonyl-[acyl-carrier protein] -> 6-methyl-3-oxo-octanoyl-ACP + acyl carrier protein + Carbon dioxide  (cytosol)
   Genes: DH50_RS12035 and DH50_RS12030
   MetaNetX MNXR47555

32. 6-methyl-3-oxo-octanoyl-ACPNADP+ oxidoreductase (3OAR6M8), EC 1.1.1.100
   6-methyl-3-oxo-octanoyl-ACP + proton + Nicotinamide adenine dinucleotide phosphate - reduced <-> 6-methyl-3-hydroxy-octanoyl-ACP + Nicotinamide adenine dinucleotide phosphate  (cytosol)
   Genes: DH50_RS13235
   MetaNetX MNXR27638

33. 6-methyl-3-hydroxy-octanoyl-ACP hydro-lyase (3HAD6M8), EC 4.2.1.59
   6-methyl-3-hydroxy-octanoyl-ACP -> 6-methyl-trans-oct-2-enoyl-ACP + Water  (cytosol)
   MetaNetX MNXR27639

34. 6-methyl-trans-oct-2-enoyl-ACPNAD+ oxidoreductase (A-specific) (EAR6M8x), EC 1.3.1.9
   6-methyl-trans-oct-2-enoyl-ACP + proton + Nicotinamide adenine dinucleotide - reduced -> 6-methyl-octanoyl-ACP + Nicotinamide adenine dinucleotide  (cytosol)
   Genes: DH50_RS12155
   MetaNetX MNXR27708

35. 6-methyl-octanoyl-ACPmalonyl-[acyl-carrier-protein] C-acyltransferase (decarboxylating) (3OAS6M8), EC 2.3.1.41
   6-methyl-octanoyl-ACP + proton + Malonyl-[acyl-carrier protein] -> 8-methyl-3-oxo-decanoyl-ACP + acyl carrier protein + Carbon dioxide  (cytosol)
   Genes: DH50_RS12030 and DH50_RS12035
   MetaNetX MNXR47556

36. 8-methyl-3-oxo-decanoyl-ACPNADP+ oxidoreductase (3OAR8M10), EC 1.1.1.100
   8-methyl-3-oxo-decanoyl-ACP + proton + Nicotinamide adenine dinucleotide phosphate - reduced <-> 8-methyl-3-hydroxy-decanoyl-ACP + Nicotinamide adenine dinucleotide phosphate  (cytosol)
   Genes: DH50_RS13235
   MetaNetX MNXR27642

37. 8-methyl-3-hydroxy-decanoyl-ACP hydro-lyase (3HAD8M10), EC 4.2.1.59
   8-methyl-3-hydroxy-decanoyl-ACP -> 8-methyl-trans-dec-2-enoyl-ACP + Water  (cytosol)
   MetaNetX MNXR27643

38. 8-methyl-trans-dec-2-enoyl-ACPNAD+ oxidoreductase (A-specific) (EAR8M10x), EC 1.3.1.9
   8-methyl-trans-dec-2-enoyl-ACP + proton + Nicotinamide adenine dinucleotide - reduced -> 8-methyl-decanoyl-ACP + Nicotinamide adenine dinucleotide  (cytosol)
   Genes: DH50_RS12155
   MetaNetX MNXR27709

39. 8-methyl-decanoyl-ACPmalonyl-[acyl-carrier-protein] C-acyltransferase (decarboxylating) (3OAS8M10), EC 2.3.1.41
   8-methyl-decanoyl-ACP + proton + Malonyl-[acyl-carrier protein] -> 10-methyl-3-oxo-dodecanoyl-ACP + acyl carrier protein + Carbon dioxide  (cytosol)
   Genes: DH50_RS12035 and DH50_RS12030
   MetaNetX MNXR47557

40. 10-methyl-3-oxo-dodecanoyl-ACPNADP+ oxidoreductase (3OAR10M12), EC 1.1.1.100
   10-methyl-3-oxo-dodecanoyl-ACP + proton + Nicotinamide adenine dinucleotide phosphate - reduced <-> 10-methyl-3-hydroxy-dodecanoyl-ACP + Nicotinamide adenine dinucleotide phosphate  (cytosol)
   Genes: DH50_RS13235
   MetaNetX MNXR27646

41. 10-methyl-3-hydroxy-dodecanoyl-ACP hydro-lyase (3HAD10M12), EC 4.2.1.59
   10-methyl-3-hydroxy-dodecanoyl-ACP -> 10-methyl-trans-dodec-2-enoyl-ACP + Water  (cytosol)
   MetaNetX MNXR27647

42. 10-methyl-trans-dodec-2-enoyl-ACPNAD+ oxidoreductase (A-specific) (EAR10M12x), EC 1.3.1.9
   10-methyl-trans-dodec-2-enoyl-ACP + proton + Nicotinamide adenine dinucleotide - reduced -> 10-methyl-dodecanoyl-ACP + Nicotinamide adenine dinucleotide  (cytosol)
   Genes: DH50_RS12155
   MetaNetX MNXR27710

43. 10-methyl-dodecanoyl-ACPmalonyl-[acyl-carrier-protein] C-acyltransferase (decarboxylating) (3OAS10M12), EC 2.3.1.41
   10-methyl-dodecanoyl-ACP + proton + Malonyl-[acyl-carrier protein] -> 12-methyl-3-oxo-tetra-decanoyl-ACP + acyl carrier protein + Carbon dioxide  (cytosol)
   Genes: DH50_RS12030 and DH50_RS12035
   MetaNetX MNXR47558

44. 12-methyl-3-oxo-tetra-decanoyl-ACPNADP+ oxidoreductase (3OAR12M14), EC 1.1.1.100
   12-methyl-3-oxo-tetra-decanoyl-ACP + proton + Nicotinamide adenine dinucleotide phosphate - reduced <-> 12-methyl-3-hydroxy-tetra-decanoyl-ACP + Nicotinamide adenine dinucleotide phosphate  (cytosol)
   Genes: DH50_RS13235
   MetaNetX MNXR27650

45. 12-methyl-3-hydroxy-tetra-decanoyl-ACP hydro-lyase (3HAD12M14), EC 4.2.1.59
   12-methyl-3-hydroxy-tetra-decanoyl-ACP -> 12-methyl-trans-tetra-dec-2-enoyl-ACP + Water  (cytosol)
   MetaNetX MNXR27651

46. 12-methyl-trans-tetra-dec-2-enoyl-ACPNAD+ oxidoreductase (A-specific) (EAR12M14x), EC 1.3.1.9
   12-methyl-trans-tetra-dec-2-enoyl-ACP + proton + Nicotinamide adenine dinucleotide - reduced -> 12-methyl-tetra-decanoyl-ACP + Nicotinamide adenine dinucleotide  (cytosol)
   Genes: DH50_RS12155
   MetaNetX MNXR27711

47. 12-methyl-tetra-decanoyl-ACPmalonyl-[acyl-carrier-protein] C-acyltransferase (decarboxylating) (3OAS12M14), EC 2.3.1.41
   12-methyl-tetra-decanoyl-ACP + proton + Malonyl-[acyl-carrier protein] -> 14-methyl-3-oxo-hexa-decanoyl-ACP + acyl carrier protein + Carbon dioxide  (cytosol)
   Genes: DH50_RS12035 and DH50_RS12030
   MetaNetX MNXR47559

48. 14-methyl-3-oxo-hexa-decanoyl-ACPNADP+ oxidoreductase (3OAR14M16), EC 1.1.1.100
   14-methyl-3-oxo-hexa-decanoyl-ACP + proton + Nicotinamide adenine dinucleotide phosphate - reduced <-> 14-methyl-3-hydroxy-hexa-decanoyl-ACP + Nicotinamide adenine dinucleotide phosphate  (cytosol)
   Genes: DH50_RS13235
   MetaNetX MNXR27654

49. 14-methyl-3-hydroxy-hexa-decanoyl-ACP hydro-lyase (3HAD14M16), EC 4.2.1.59
   14-methyl-3-hydroxy-hexa-decanoyl-ACP -> 14-methyl-trans-hexa-dec-2-enoyl-ACP + Water  (cytosol)
   MetaNetX MNXR27655

50. 14-methyl-trans-hexa-dec-2-enoyl-ACPNAD+ oxidoreductase (A-specific) (EAR14M16x), EC 1.3.1.9
   14-methyl-trans-hexa-dec-2-enoyl-ACP + proton + Nicotinamide adenine dinucleotide - reduced -> 14-methyl-hexa-decanoyl-ACP + Nicotinamide adenine dinucleotide  (cytosol)
   Genes: DH50_RS12155
   MetaNetX MNXR27712

51. acyl-CoA dehydrogenase (octanoyl-CoA), reversed (ACOAD3rev), EC 1.3.8.7, 1.3.8.8
   proton + Nicotinamide adenine dinucleotide - reduced + trans-Oct-2-enoyl-CoA -> Nicotinamide adenine dinucleotide + Octanoyl-CoA (n-C8:0CoA)  (cytosol)
   Genes: DH50_RS04905 or DH50_RS08025
   MetaNetX MNXR415

52. acyl-CoA dehydrogenase (decanoyl-CoA), reversed (ACOAD4rev), EC 1.3.8.7, 1.3.8.8
   trans-Dec-2-enoyl-CoA + proton + Nicotinamide adenine dinucleotide - reduced -> Decanoyl-CoA (n-C10:0CoA) + Nicotinamide adenine dinucleotide  (cytosol)
   Genes: DH50_RS04905 or DH50_RS08025
   MetaNetX MNXR417

53. acyl-CoA dehydrogenase (dodecanoyl-CoA), reversed (ACOAD5rev), EC 1.3.8.7, 1.3.8.8
   trans-Dodec-2-enoyl-CoA + proton + Nicotinamide adenine dinucleotide - reduced -> Dodecanoyl-CoA (n-C12:0CoA) + Nicotinamide adenine dinucleotide  (cytosol)
   Genes: DH50_RS08025 or DH50_RS04905
   MetaNetX MNXR419

54. acyl-CoA dehydrogenase (tetradecanoyl-CoA), reversed (ACOAD6rev), EC 1.3.8.7, 1.3.8.8
   proton + Nicotinamide adenine dinucleotide - reduced + trans-Tetradec-2-enoyl-CoA -> Nicotinamide adenine dinucleotide + Tetradecanoyl-CoA (n-C14:0CoA)  (cytosol)
   Genes: DH50_RS08025 or DH50_RS04905
   MetaNetX MNXR421

55. acyl-CoA dehydrogenase (hexadecanoyl-CoA), irreversible (ACOAD7i), EC 1.3.8.7, 1.3.8.8
   proton + trans-Hexadec-2-enoyl-CoA + Nicotinamide adenine dinucleotide - reduced -> Nicotinamide adenine dinucleotide + Palmitoyl-CoA (n-C16:0CoA)  (cytosol)
   Genes: DH50_RS08025 or DH50_RS04905
   MetaNetX MNXR423

56. 10-methyl-trans-undec-2-enoyl-ACPNAD+ oxidoreductase (A-specific) (EAR10M11x), EC 1.3.1.9
   10-methyl-trans-undec-2-enoyl-ACP + proton + Nicotinamide adenine dinucleotide - reduced -> 10-methyl-undecanoyl-ACP + Nicotinamide adenine dinucleotide  (cytosol)
   Genes: DH50_RS12155
   MetaNetX MNXR27722

57. 10-methyl-undecanoyl-ACPmalonyl-[acyl-carrier-protein] C-acyltransferase (decarboxylating) (3OAS10M11), EC 2.3.1.41
   10-methyl-undecanoyl-ACP + proton + Malonyl-[acyl-carrier protein] -> 12-methyl-3-oxo-tridecanoyl-ACP + acyl carrier protein + Carbon dioxide  (cytosol)
   Genes: DH50_RS12035 and DH50_RS12030
   MetaNetX MNXR47572

58. 12-methyl-3-oxo-tridecanoyl-ACPNADP+ oxidoreductase (3OAR12M13), EC 1.1.1.100
   12-methyl-3-oxo-tridecanoyl-ACP + proton + Nicotinamide adenine dinucleotide phosphate - reduced <-> 12-methyl-3-hydroxy-tridecanoyl-ACP + Nicotinamide adenine dinucleotide phosphate  (cytosol)
   Genes: DH50_RS13235
   MetaNetX MNXR27700

59. 12-methyl-trans-tridec-2-enoyl-ACPNAD+ oxidoreductase (A-specific) (EAR12M13x), EC 1.3.1.9
   12-methyl-trans-tridec-2-enoyl-ACP + proton + Nicotinamide adenine dinucleotide - reduced -> 12-methyl-tridecanoyl-ACP + Nicotinamide adenine dinucleotide  (cytosol)
   Genes: DH50_RS12155
   MetaNetX MNXR27723

60. 12-methyl-tridecanoyl-ACPmalonyl-[acyl-carrier-protein] C-acyltransferase (decarboxylating) (3OAS12M13), EC 2.3.1.41
   12-methyl-tridecanoyl-ACP + proton + Malonyl-[acyl-carrier protein] -> 14-methyl-3-oxo-pentadecanoyl-ACP + acyl carrier protein + Carbon dioxide  (cytosol)
   Genes: DH50_RS12035 and DH50_RS12030
   MetaNetX MNXR47573

61. 14-methyl-3-oxo-pentadecanoyl-ACPNADP+ oxidoreductase (3OAR14M15), EC 1.1.1.100
   14-methyl-3-oxo-pentadecanoyl-ACP + proton + Nicotinamide adenine dinucleotide phosphate - reduced <-> 14-methyl-3-hydroxy-pentadecanoyl-ACP + Nicotinamide adenine dinucleotide phosphate  (cytosol)
   Genes: DH50_RS13235
   MetaNetX MNXR27704

62. 14-methyl-trans-pentadec-2-enoyl-ACPNAD+ oxidoreductase (A-specific) (EAR14M15x), EC 1.3.1.9
   14-methyl-trans-pentadec-2-enoyl-ACP + proton + Nicotinamide adenine dinucleotide - reduced -> 14-methyl-pentadecanoyl-ACP + Nicotinamide adenine dinucleotide  (cytosol)
   Genes: DH50_RS12155
   MetaNetX MNXR27724

63. 4-methyl-trans-pent-2-enoyl-ACPNAD+ oxidoreductase (A-specific) (EAR4M5x), EC 1.3.1.9
   4-methyl-trans-pent-2-enoyl-ACP + proton + Nicotinamide adenine dinucleotide - reduced -> 4-methyl-pentanoyl-ACP + Nicotinamide adenine dinucleotide  (cytosol)
   Genes: DH50_RS12155
   MetaNetX MNXR27719

64. 4-methyl-pentanoyl-ACPmalonyl-[acyl-carrier-protein] C-acyltransferase (decarboxylating) (3OAS4M5), EC 2.3.1.41
   4-methyl-pentanoyl-ACP + proton + Malonyl-[acyl-carrier protein] -> 6-methyl-3-oxo-heptanoyl-ACP + acyl carrier protein + Carbon dioxide  (cytosol)
   Genes: DH50_RS12035 and DH50_RS12030
   MetaNetX MNXR47569

65. 6-methyl-3-oxo-heptanoyl-ACPNADP+ oxidoreductase (3OAR6M7), EC 1.1.1.100
   6-methyl-3-oxo-heptanoyl-ACP + proton + Nicotinamide adenine dinucleotide phosphate - reduced <-> 6-methyl-3-hydroxy-heptanoyl-ACP + Nicotinamide adenine dinucleotide phosphate  (cytosol)
   Genes: DH50_RS13235
   MetaNetX MNXR27688

66. 6-methyl-trans-hept-2-enoyl-ACPNAD+ oxidoreductase (A-specific) (EAR6M7x), EC 1.3.1.9
   6-methyl-trans-hept-2-enoyl-ACP + proton + Nicotinamide adenine dinucleotide - reduced -> 6-methyl-heptanoyl-ACP + Nicotinamide adenine dinucleotide  (cytosol)
   Genes: DH50_RS12155
   MetaNetX MNXR27720

67. 6-methyl-heptanoyl-ACPmalonyl-[acyl-carrier-protein] C-acyltransferase (decarboxylating) (3OAS6M7), EC 2.3.1.41
   6-methyl-heptanoyl-ACP + proton + Malonyl-[acyl-carrier protein] -> 8-methyl-3-oxo-nonanoyl-ACP + acyl carrier protein + Carbon dioxide  (cytosol)
   Genes: DH50_RS12035 and DH50_RS12030
   MetaNetX MNXR47570

68. 8-methyl-3-oxo-nonanoyl-ACPNADP+ oxidoreductase (3OAR8M9), EC 1.1.1.100
   8-methyl-3-oxo-nonanoyl-ACP + proton + Nicotinamide adenine dinucleotide phosphate - reduced <-> 8-methyl-3-hydroxy-nonanoyl-ACP + Nicotinamide adenine dinucleotide phosphate  (cytosol)
   Genes: DH50_RS13235
   MetaNetX MNXR27692

69. 8-methyl-trans-non-2-enoyl-ACPNAD+ oxidoreductase (A-specific) (EAR8M9x), EC 1.3.1.9
   8-methyl-trans-non-2-enoyl-ACP + proton + Nicotinamide adenine dinucleotide - reduced -> 8-methyl-nonanoyl-ACP + Nicotinamide adenine dinucleotide  (cytosol)
   Genes: DH50_RS12155
   MetaNetX MNXR27721

70. 8-methyl-nonanoyl-ACPmalonyl-[acyl-carrier-protein] C-acyltransferase (decarboxylating) (3OAS8M9), EC 2.3.1.41
   8-methyl-nonanoyl-ACP + proton + Malonyl-[acyl-carrier protein] -> 10-methyl-3-oxo-undecanoyl-ACP + acyl carrier protein + Carbon dioxide  (cytosol)
   Genes: DH50_RS12030 and DH50_RS12035
   MetaNetX MNXR47571

71. 10-methyl-3-oxo-undecanoyl-ACPNADP+ oxidoreductase (3OAR10M11), EC 1.1.1.100
   10-methyl-3-oxo-undecanoyl-ACP + proton + Nicotinamide adenine dinucleotide phosphate - reduced <-> 10-methyl-3-hydroxy-undecanoyl-ACP + Nicotinamide adenine dinucleotide phosphate  (cytosol)
   Genes: DH50_RS13235
   MetaNetX MNXR27696

72. 2-Methylprop-2-enoyl-CoA (2-Methylbut-2-enoyl-CoA) (ECOAH9), EC 4.2.1.17
   2-methylcrotonoyl-CoA(4-) + Water <-> (2S,3S)-3-hydroxy-2-methylbutanoyl-CoA(4-)  (cytosol)
   Genes: DH50_RS08260
   MetaNetX MNXR1873

73. 3-hydroxyacyl-CoA dehydrogenase (2-Methylacetoacetyl-CoA) (HACD9), EC 1.1.1.35
   (2S,3S)-3-hydroxy-2-methylbutanoyl-CoA(4-) + Nicotinamide adenine dinucleotide <-> 2-methylacetoacetyl-CoA(4-) + proton + Nicotinamide adenine dinucleotide - reduced  (cytosol)
   Genes: (DH50_RS08260 or DH50_RS05200) and DH50_RS08260
   MetaNetX MNXR2909

74. Fatty-Acid- Coenzyme A Ligase (Tetradecanoate) (FACOAL140i), EC 6.2.1.3
   ATP + Coenzyme A + tetradecanoate (n-C14:0) -> AMP + Diphosphate + Tetradecanoyl-CoA (n-C14:0CoA)  (cytosol)
   Genes: DH50_RS08270 or DH50_RS08045 or DH50_RS10340

75. C160 Fatty Acid Activation (FACOAL160i), EC 6.2.1.3
   ATP + Coenzyme A + Hexadecanoate (n-C16:0) -> AMP + Palmitoyl-CoA (n-C16:0CoA) + Diphosphate  (cytosol)
   Genes: DH50_RS10340 or DH50_RS08045 or DH50_RS08270

76. Fatty-Acid- Coenzyme A Ligase (Hexadecenoate) (FACOAL161)
   ATP + Coenzyme A + Hexadecenoate (n-C16:1) <-> AMP + Hexadecenoyl-CoA (n-C16:1CoA) + Diphosphate  (cytosol)
   Genes: DH50_RS08045 or DH50_RS10340 or DH50_RS08270
   MetaNetX MNXR99156

77. C180 Fatty Acid Activation (FACOAL180i), EC 6.2.1.3
   ATP + Coenzyme A + octadecanoate (n-C18:0) -> AMP + Diphosphate + Stearoyl-CoA (n-C18:0CoA)  (cytosol)
   Genes: DH50_RS10340 or DH50_RS08045 or DH50_RS08270

78. C181 Fatty Acid Activation (FACOAL181i), EC 6.2.1.3
   ATP + Coenzyme A + octadecenoate (n-C18:1) -> AMP + Octadecenoyl-CoA (n-C18:1CoA) + Diphosphate  (cytosol)
   Genes: DH50_RS08270 or DH50_RS08045 or DH50_RS10340

79. fatty-acid--CoA ligase (ANTEISO15) (FACOALAI15), EC 6.2.1.3
   ATP + Coenzyme A + Fatty acid (Anteiso-C15:0) <-> fa4coa,Anteiso-C15:0 CoA Anteisopentadecanoyl-CoA + AMP + Diphosphate  (cytosol)
   Genes: DH50_RS10340 or DH50_RS08045 or DH50_RS08270
   MetaNetX MNXR27602

80. fatty-acid--CoA ligase (ANTEISO17) (FACOALAI17), EC 6.2.1.3
   ATP + Coenzyme A + Fatty acid (Anteiso-C17:0) <-> fa12coa,Anteiso-C17:0 CoA Anteisoheptadecanoyl-CoA + AMP + Diphosphate  (cytosol)
   Genes: DH50_RS08270 or DH50_RS08045 or DH50_RS10340
   MetaNetX MNXR27605

81. fatty-acid--CoA ligase (ISO14) (FACOALI14), EC 6.2.1.3
   ATP + Coenzyme A + Fatty acid (Iso-C14:0) <-> AMP + fa1coa,Iso-C14:0 CoA Isotetradecanoyl-CoA + Diphosphate  (cytosol)
   Genes: DH50_RS08270 or DH50_RS10340 or DH50_RS08045
   MetaNetX MNXR27601

82. fatty-acid--CoA ligase (ISO15) (FACOALI15), EC 6.2.1.3
   ATP + Coenzyme A + Fatty acid (Iso-C15:0) <-> AMP + fa3coa,Iso-C15:0 CoA Isopentadecanoyl-CoA + Diphosphate  (cytosol)
   Genes: DH50_RS08270 or DH50_RS10340 or DH50_RS08045
   MetaNetX MNXR27603

83. fatty-acid--CoA ligase (ISO16) (FACOALI16), EC 6.2.1.3
   ATP + Coenzyme A + Fatty acid (iso-C16:0) <-> AMP + fa6coa,Iso-C16:0 CoA Isohexadecanoyl-CoA + Diphosphate  (cytosol)
   Genes: DH50_RS08045 or DH50_RS10340 or DH50_RS08270
   MetaNetX MNXR27604

84. fatty-acid--CoA ligase (ISO17) (FACOALI17), EC 6.2.1.3
   ATP + Coenzyme A + Fatty acid (Iso-C17:0) <-> AMP + fa11coa, Iso-C17:0 CoA Isoheptadecanoyl-CoA + Diphosphate  (cytosol)
   Genes: DH50_RS08270 or DH50_RS08045 or DH50_RS10340
   MetaNetX MNXR27606

85. 3-hydroxyacyl-CoA dehydrogenase (acetoacetyl-CoA) (HACD1), EC 1.1.1.35
   Acetoacetyl-CoA + proton + Nicotinamide adenine dinucleotide - reduced <-> (S)-3-hydroxybutanoyl-CoA(4-) + Nicotinamide adenine dinucleotide  (cytosol)
   Genes: DH50_RS08260 and (DH50_RS05200 or DH50_RS08260)
   MetaNetX MNXR2899

86. 3-hydroxyacyl-CoA dehydrogenase (3-oxohexanoyl-CoA) (HACD2), EC 1.1.1.35
   3-Oxohexanoyl-CoA + proton + Nicotinamide adenine dinucleotide - reduced <-> (S)-3-Hydroxyhexanoyl-CoA + Nicotinamide adenine dinucleotide  (cytosol)
   Genes: DH50_RS08260 and (DH50_RS08260 or DH50_RS05200)
   MetaNetX MNXR2901

87. 3-hydroxyacyl-CoA dehydrogenase (3-oxooctanoyl-CoA) (HACD3), EC 1.1.1.35
   3-Oxooctanoyl-CoA + proton + Nicotinamide adenine dinucleotide - reduced <-> (S)-3-Hydroxyoctanoyl-CoA + Nicotinamide adenine dinucleotide  (cytosol)
   Genes: DH50_RS08260 and (DH50_RS05200 or DH50_RS08260)
   MetaNetX MNXR2902

88. 3-hydroxyacyl-CoA dehydrogenase (3-oxodecanoyl-CoA) (HACD4), EC 1.1.1.35
   3-Oxodecanoyl-CoA + proton + Nicotinamide adenine dinucleotide - reduced <-> (S)-3-Hydroxydecanoyl-CoA + Nicotinamide adenine dinucleotide  (cytosol)
   Genes: (DH50_RS05200 or DH50_RS08260) and DH50_RS08260
   MetaNetX MNXR2903

89. 3-hydroxyacyl-CoA dehydrogenase (3-oxododecanoyl-CoA) (HACD5), EC 1.1.1.35
   3-Oxododecanoyl-CoA + proton + Nicotinamide adenine dinucleotide - reduced <-> (S)-3-Hydroxydodecanoyl-CoA + Nicotinamide adenine dinucleotide  (cytosol)
   Genes: (DH50_RS08260 or DH50_RS05200) and DH50_RS08260
   MetaNetX MNXR2904

90. 3-hydroxyacyl-CoA dehydrogenase (3-oxotetradecanoyl-CoA) (HACD6), EC 1.1.1.35
   3-Oxotetradecanoyl-CoA + proton + Nicotinamide adenine dinucleotide - reduced <-> (S)-3-Hydroxytetradecanoyl-CoA + Nicotinamide adenine dinucleotide  (cytosol)
   Genes: DH50_RS08260 and (DH50_RS05200 or DH50_RS08260)
   MetaNetX MNXR2905

91. 3-hydroxyacyl-CoA dehydrogenase (3-oxohexadecanoyl-CoA) (HACD7), EC 1.1.1.35
   3-oxopalmitoyl-CoA(4-) + proton + Nicotinamide adenine dinucleotide - reduced <-> (S)-3-Hydroxyhexadecanoyl-CoA + Nicotinamide adenine dinucleotide  (cytosol)
   Genes: DH50_RS08260 and (DH50_RS08260 or DH50_RS05200)
   MetaNetX MNXR2906

92. 3-hydroxyadipyl-CoA dehydrogenase (NADH) (HADPCOADH3), EC 1.1.1.35
   (3S)-3-Hydroxyadipyl-CoA + Nicotinamide adenine dinucleotide -> proton + Nicotinamide adenine dinucleotide - reduced + 3-Oxoadipyl-CoA  (cytosol)
   Genes: (DH50_RS08260 or DH50_RS05200) and DH50_RS08260
   MetaNetX MNXR60328

93. beta-ketoacyl-ACP synthase (KAS14), EC 2.3.1.41
   Acetyl-ACP + proton + Malonyl-[acyl-carrier protein] -> acyl carrier protein + Acetoacetyl-ACP + Carbon dioxide  (cytosol)
   Genes: DH50_RS12030 and DH50_RS12035
   MetaNetX MNXR83172

94. 3-oxoacyl-[acyl-carrier-protein] reductase (n-C4:0) (3OAR40), EC 1.1.1.100
   Acetoacetyl-ACP + proton + Nicotinamide adenine dinucleotide phosphate - reduced <-> (3R)-3-Hydroxyacyl-[acyl-carrier protein] + Nicotinamide adenine dinucleotide phosphate  (cytosol)
   Genes: DH50_RS13235
   MetaNetX MNXR74285

95. 3-hydroxyacyl-[acyl-carrier-protein] dehydratase (n-C4:0) (3HAD40), EC 4.2.1.59
   (3R)-3-Hydroxyacyl-[acyl-carrier protein] -> But-2-enoyl-[acyl-carrier protein] + Water  (cytosol)
   MetaNetX MNXR71008

96. enoyl-[acyl-carrier-protein] reductase (NADH) (n-C4:0) (EAR40x), EC 1.3.1.9
   But-2-enoyl-[acyl-carrier protein] + proton + Nicotinamide adenine dinucleotide - reduced -> Butyryl-ACP (n-C4:0ACP) + Nicotinamide adenine dinucleotide  (cytosol)
   Genes: DH50_RS12155

97. 3-oxoacyl-[acyl-carrier-protein] synthase (n-C6:0) (3OAS60), EC 2.3.1.41
   Butyryl-ACP (n-C4:0ACP) + proton + Malonyl-[acyl-carrier protein] -> 3-Oxohexanoyl-[acyl-carrier protein] + acyl carrier protein + Carbon dioxide  (cytosol)
   Genes: DH50_RS12035 and DH50_RS12030
   MetaNetX MNXR81385

98. 3-oxoacyl-[acyl-carrier-protein] reductase (n-C6:0) (3OAR60), EC 1.1.1.100
   3-Oxohexanoyl-[acyl-carrier protein] + proton + Nicotinamide adenine dinucleotide phosphate - reduced <-> (R)-3-Hydroxyhexanoyl-[acyl-carrier protein] + Nicotinamide adenine dinucleotide phosphate  (cytosol)
   Genes: DH50_RS13235
   MetaNetX MNXR68190

99. 3-hydroxyacyl-[acyl-carrier-protein] dehydratase (n-C6:0) (3HAD60), EC 4.2.1.59
   (R)-3-Hydroxyhexanoyl-[acyl-carrier protein] -> Water + trans-Hex-2-enoyl-[acyl-carrier protein]  (cytosol)
   MetaNetX MNXR68177

100. enoyl-[acyl-carrier-protein] reductase (NADH) (n-C6:0) (EAR60x), EC 1.3.1.9
   proton + Nicotinamide adenine dinucleotide - reduced + trans-Hex-2-enoyl-[acyl-carrier protein] -> Hexanoyl-ACP (n-C6:0ACP) + Nicotinamide adenine dinucleotide  (cytosol)
   Genes: DH50_RS12155
   MetaNetX MNXR68780

101. 3-oxoacyl-[acyl-carrier-protein] synthase (n-C8:0) (3OAS80), EC 2.3.1.41
   proton + Hexanoyl-ACP (n-C6:0ACP) + Malonyl-[acyl-carrier protein] -> 3-Oxooctanoyl-[acyl-carrier protein] + acyl carrier protein + Carbon dioxide  (cytosol)
   Genes: DH50_RS12035 and DH50_RS12030
   MetaNetX MNXR81386

102. 3-oxoacyl-[acyl-carrier-protein] reductase (n-C8:0) (3OAR80), EC 1.1.1.100
   3-Oxooctanoyl-[acyl-carrier protein] + proton + Nicotinamide adenine dinucleotide phosphate - reduced <-> (R)-3-Hydroxyoctanoyl-[acyl-carrier protein] + Nicotinamide adenine dinucleotide phosphate  (cytosol)
   Genes: DH50_RS13235
   MetaNetX MNXR68191

103. 3-hydroxyacyl-[acyl-carrier-protein] dehydratase (n-C8:0) (3HAD80), EC 4.2.1.59
   (R)-3-Hydroxyoctanoyl-[acyl-carrier protein] -> Water + trans-Oct-2-enoyl-[acyl-carrier protein]  (cytosol)
   MetaNetX MNXR68178

104. enoyl-[acyl-carrier-protein] reductase (NADH) (n-C8:0) (EAR80x), EC 1.3.1.9
   proton + Nicotinamide adenine dinucleotide - reduced + trans-Oct-2-enoyl-[acyl-carrier protein] -> Nicotinamide adenine dinucleotide + Octanoyl-ACP (n-C8:0ACP)  (cytosol)
   Genes: DH50_RS12155
   MetaNetX MNXR68782

105. 3-oxoacyl-[acyl-carrier-protein] synthase (n-C10:0) (3OAS100), EC 2.3.1.41
   proton + Malonyl-[acyl-carrier protein] + Octanoyl-ACP (n-C8:0ACP) -> 3-Oxodecanoyl-[acyl-carrier protein] + acyl carrier protein + Carbon dioxide  (cytosol)
   Genes: DH50_RS12030 and DH50_RS12035
   MetaNetX MNXR81380

106. 3-oxoacyl-[acyl-carrier-protein] reductase (n-C10:0) (3OAR100), EC 1.1.1.100
   3-Oxodecanoyl-[acyl-carrier protein] + proton + Nicotinamide adenine dinucleotide phosphate - reduced <-> (R)-3-Hydroxydecanoyl-[acyl-carrier protein] + Nicotinamide adenine dinucleotide phosphate  (cytosol)
   Genes: DH50_RS13235
   MetaNetX MNXR68183

107. 3-hydroxyacyl-[acyl-carrier-protein] dehydratase (n-C10:0) (3HAD100), EC 4.2.1.59
   (R)-3-Hydroxydecanoyl-[acyl-carrier protein] -> Water + trans-Dec-2-enoyl-[acyl-carrier protein]  (cytosol)
   MetaNetX MNXR68167

108. enoyl-[acyl-carrier-protein] reductase (NADH) (n-C10:0) (EAR100x), EC 1.3.1.9
   proton + Nicotinamide adenine dinucleotide - reduced + trans-Dec-2-enoyl-[acyl-carrier protein] -> Decanoyl-ACP (n-C10:0ACP) + Nicotinamide adenine dinucleotide  (cytosol)
   Genes: DH50_RS12155
   MetaNetX MNXR68768

109. 3-oxoacyl-[acyl-carrier-protein] synthase (n-C12:0) (3OAS120), EC 2.3.1.41
   Decanoyl-ACP (n-C10:0ACP) + proton + Malonyl-[acyl-carrier protein] -> 3-Oxododecanoyl-[acyl-carrier protein] + acyl carrier protein + Carbon dioxide  (cytosol)
   Genes: DH50_RS12030 and DH50_RS12035
   MetaNetX MNXR81381

110. 3-oxoacyl-[acyl-carrier-protein] reductase (n-C12:0) (3OAR120), EC 1.1.1.100
   3-Oxododecanoyl-[acyl-carrier protein] + proton + Nicotinamide adenine dinucleotide phosphate - reduced <-> (R)-3-Hydroxydodecanoyl-[acyl-carrier protein] + Nicotinamide adenine dinucleotide phosphate  (cytosol)
   Genes: DH50_RS13235
   MetaNetX MNXR68184

111. 3-hydroxyacyl-[acyl-carrier-protein] dehydratase (n-C12:0) (3HAD120), EC 4.2.1.59
   (R)-3-Hydroxydodecanoyl-[acyl-carrier protein] -> Water + trans-Dodec-2-enoyl-[acyl-carrier protein]  (cytosol)
   MetaNetX MNXR68168

112. enoyl-[acyl-carrier-protein] reductase (NADH) (n-C12:0) (EAR120x), EC 1.3.1.9
   proton + Nicotinamide adenine dinucleotide - reduced + trans-Dodec-2-enoyl-[acyl-carrier protein] -> Dodecanoyl-ACP (n-C12:0ACP) + Nicotinamide adenine dinucleotide  (cytosol)
   Genes: DH50_RS12155
   MetaNetX MNXR68770

113. 3-oxoacyl-[acyl-carrier-protein] synthase (n-C14:0) (3OAS140), EC 2.3.1.41
   Dodecanoyl-ACP (n-C12:0ACP) + proton + Malonyl-[acyl-carrier protein] -> 3-Oxotetradecanoyl-[acyl-carrier protein] + acyl carrier protein + Carbon dioxide  (cytosol)
   Genes: DH50_RS12035 and DH50_RS12030
   MetaNetX MNXR81382

114. 3-oxoacyl-[acyl-carrier-protein] reductase (n-C14:0) (3OAR140), EC 1.1.1.100
   3-Oxotetradecanoyl-[acyl-carrier protein] + proton + Nicotinamide adenine dinucleotide phosphate - reduced <-> (R)-3-Hydroxytetradecanoyl-[acyl-carrier protein] + Nicotinamide adenine dinucleotide phosphate  (cytosol)
   Genes: DH50_RS13235
   MetaNetX MNXR68185

115. 3-hydroxyacyl-[acyl-carrier-protein] dehydratase (n-C14:0) (3HAD140), EC 4.2.1.59
   (R)-3-Hydroxytetradecanoyl-[acyl-carrier protein] -> Water + trans-Tetradec-2-enoyl-[acyl-carrier protein]  (cytosol)
   MetaNetX MNXR68170

116. enoyl-[acyl-carrier-protein] reductase (NADH) (n-C14:0) (EAR140x), EC 1.3.1.9
   proton + Nicotinamide adenine dinucleotide - reduced + trans-Tetradec-2-enoyl-[acyl-carrier protein] -> Myristoyl-ACP (n-C14:0ACP) + Nicotinamide adenine dinucleotide  (cytosol)
   Genes: DH50_RS12155
   MetaNetX MNXR68773

117. 3-oxoacyl-[acyl-carrier-protein] synthase (n-C16:0) (3OAS160), EC 2.3.1.41
   proton + Malonyl-[acyl-carrier protein] + Myristoyl-ACP (n-C14:0ACP) -> 3-Oxohexadecanoyl-[acyl-carrier protein] + acyl carrier protein + Carbon dioxide  (cytosol)
   Genes: DH50_RS12035 and DH50_RS12030
   MetaNetX MNXR81383

118. 3-oxoacyl-[acyl-carrier-protein] reductase (n-C16:0) (3OAR160), EC 1.1.1.100
   3-Oxohexadecanoyl-[acyl-carrier protein] + proton + Nicotinamide adenine dinucleotide phosphate - reduced <-> R-3-hydroxypalmitoyl-[acyl-carrier protein] + Nicotinamide adenine dinucleotide phosphate  (cytosol)
   Genes: DH50_RS13235
   MetaNetX MNXR68186

119. 3-hydroxyacyl-[acyl-carrier-protein] dehydratase (n-C16:0) (3HAD160), EC 4.2.1.59
   R-3-hydroxypalmitoyl-[acyl-carrier protein] -> Water + trans-Hexadec-2-enoyl-[acyl-carrier protein]  (cytosol)
   MetaNetX MNXR68172

120. enoyl-[acyl-carrier-protein] reductase (NADH) (n-C16:0) (EAR160x), EC 1.3.1.9
   proton + Nicotinamide adenine dinucleotide - reduced + trans-Hexadec-2-enoyl-[acyl-carrier protein] -> Nicotinamide adenine dinucleotide + Palmitoyl-ACP (n-C16:0ACP)  (cytosol)
   Genes: DH50_RS12155
   MetaNetX MNXR74372

121. 3-oxoacyl-[acyl-carrier-protein] synthase (n-C18:0) (3OAS180), EC 2.3.1.41
   proton + Malonyl-[acyl-carrier protein] + Palmitoyl-ACP (n-C16:0ACP) -> 3-Oxooctadecanoyl-[acyl-carrier protein] + acyl carrier protein + Carbon dioxide  (cytosol)
   Genes: DH50_RS12030 and DH50_RS12035
   MetaNetX MNXR79893

122. 3-oxoacyl-[acyl-carrier-protein] reductase (n-C18:0) (3OAR180), EC 1.1.1.100
   3-Oxooctadecanoyl-[acyl-carrier protein] + proton + Nicotinamide adenine dinucleotide phosphate - reduced <-> (R)-3-Hydroxyoctadecanoyl-[acyl-carrier protein] + Nicotinamide adenine dinucleotide phosphate  (cytosol)
   Genes: DH50_RS13235
   MetaNetX MNXR27735

123. 3-hydroxyacyl-[acyl-carrier-protein] dehydratase (n-C18:0) (3HAD180), EC 4.2.1.59
   (R)-3-Hydroxyoctadecanoyl-[acyl-carrier protein] -> Water + trans-octadec-2-enoyl-[acyl-carrier protein]  (cytosol)
   MetaNetX MNXR27736

124. enoyl-[acyl-carrier-protein] reductase (NADH) (n-C18:0) (EAR180x), EC 1.3.1.9
   proton + Nicotinamide adenine dinucleotide - reduced + trans-octadec-2-enoyl-[acyl-carrier protein] -> Nicotinamide adenine dinucleotide + Octadecanoyl-ACP (n-C18:0ACP)  (cytosol)
   Genes: DH50_RS12155
   MetaNetX MNXR27738